Pentose phosphate pathway in Lactobacillus selangorensis
Subsystem of Lactobacillus selangorensis strain DSM 13344 (Tjmoutinho/Lactobacillus), a genome-scale metabolic model of Lactobacillus selangorensis. It holds 16 reactions and 18 genes.
The model file names no subsystems; reactions are grouped by the subsystem or pathway that their identifiers have in BiGG, VMH, KEGG or MetaCyc, so a group may be only a fragment of its pathway.

1. beta-D-Glucose:NAD+ 1-oxoreductase (rxn01108_c), EC 1.1.1.118, 1.1.1.47
   NAD + beta-D-Glucose ⇌ NADH + H+ + Gluconolactone  (cytosol)
   Genes: (81857_._4_._peg_._841 or 81857_._4_._peg_._957) or (81857_._4_._peg_._841 or 81857_._4_._peg_._957)

2. beta-D-Glucose:NADP+ 1-oxoreductase (rxn01109_c), EC 1.1.1.119, 1.1.1.47
   NADP + beta-D-Glucose ⇌ NADPH + H+ + Gluconolactone  (cytosol)
   Genes: (81857_._4_._peg_._841 or 81857_._4_._peg_._957) or (81857_._4_._peg_._841 or 81857_._4_._peg_._957)

3. ATP:D-ribose 5-phosphotransferase (rxn00772_c), EC 2.7.1.15
   ATP + D-Ribose ⇌ ADP + H+ + ribose-5-phosphate  (cytosol)
   Genes: 81857_._4_._peg_._741

4. ATP:D-ribose-5-phosphate diphosphotransferase (rxn00770_c), EC 2.7.6.1
   ATP + ribose-5-phosphate ⇌ AMP + H+ + PRPP  (cytosol)
   Genes: 81857_._4_._peg_._1834 or 81857_._4_._peg_._649

5. Sedoheptulose-7-phosphate:D-glyceraldehyde-3-phosphate glycolaldehyde transferase (rxn01200_c), EC 2.2.1.1
   Glyceraldehyde3-phosphate + Sedoheptulose7-phosphate ⇌ ribose-5-phosphate + D-Xylulose5-phosphate  (cytosol)
   Genes: 81857_._4_._peg_._1086 or 81857_._4_._peg_._1085

6. D-Ribose 1,5-phosphomutase (rxn00778_c), EC 5.4.2.2, 5.4.2.7
   Ribose 1-phosphate ⇌ ribose-5-phosphate  (cytosol)
   Genes: 81857_._4_._peg_._1479

7. D-Ribulose-5-phosphate 3-epimerase (rxn01116_c), EC 5.1.3.1
   D-Ribulose5-phosphate ⇌ D-Xylulose5-phosphate  (cytosol)
   Genes: 81857_._4_._peg_._136

8. D-Xylulose 5-phosphate D-glyceraldehyde-3-phosphate-lyase (adding phosphate; acetyl-phosphate-forming) (rxn01187_c), EC 4.1.2.22, 4.1.2.9
   Phosphate + D-Xylulose5-phosphate → H2O + Glyceraldehyde3-phosphate + Acetylphosphate  (cytosol)
   Genes: 81857_._4_._peg_._1088 or 81857_._4_._peg_._661

9. sedoheptulose-7-phosphate:D-glyceraldehyde-3-phosphate glyceronetransferase (rxn01333_c), EC 2.2.1.2
   Glyceraldehyde3-phosphate + Sedoheptulose7-phosphate ⇌ D-fructose-6-phosphate + D-Erythrose4-phosphate  (cytosol)
   Genes: 81857_._4_._peg_._1772

10. 2-deoxy-D-ribose-5-phosphate acetaldehyde-lyase (D-glyceraldehyde-3-phosphate-forming) (rxn00784_c), EC 4.1.2.4
   deoxyribose-5-phosphate ⇌ Acetaldehyde + Glyceraldehyde3-phosphate  (cytosol)
   Genes: 81857_._4_._peg_._854

11. ATP:(R)-glycerate 2-phosphotransferase (rxn08647_c), EC 2.7.1.-, 2.7.1.165, 2.7.1.31
   ATP + Glycerate ⇌ ADP + H+ + 2-Phospho-D-glycerate  (cytosol)
   Genes: 81857_._4_._peg_._1077

12. Deoxyribokinase (rxn01987_c), EC 2.7.1.15
   ADP + H+ + deoxyribose-5-phosphate ⇌ ATP + Thyminose  (cytosol)
   Genes: 81857_._4_._peg_._741

13. ATP:D-Gluconate 6-phosphotransferase (rxn01275_c), EC 2.7.1.12
   ATP + GLCN ⇌ ADP + H+ + 6-Phospho-D-gluconate  (cytosol)
   Genes: 81857_._4_._peg_._1120 or 81857_._4_._peg_._1120

14. 6-Phospho-D-gluconate:NADP+ 2-oxidoreductase (decarboxylating) (rxn01115_c), EC 1.1.1.351, 1.1.1.44
   NADP + 6-Phospho-D-gluconate → NADPH + CO2 + D-Ribulose5-phosphate  (cytosol)
   Genes: 81857_._4_._peg_._53

15. beta-D-Glucose-6-phosphate:NADP+ 1-oxoreductase (rxn01975_c), EC 1.1.1.49
   NADP + beta-D-Glucose 6-phosphate ⇌ NADPH + H+ + 6-phospho-D-glucono-1-5-lactone  (cytosol)
   Genes: 81857_._4_._peg_._1365

16. 6-Phospho-D-glucono-1,5-lactone lactonohydrolase (rxn01476_c), EC 3.1.1.31
   H2O + 6-phospho-D-glucono-1-5-lactone → H+ + 6-Phospho-D-gluconate  (cytosol)
   Genes: 81857_._4_._peg_._1248